glycosaminoglycan-protein linkage region biosynthesis in an organism or community that the file does not name
Subsystem of Mergem of CHO translated to metanetx (mergem v1.1.0) (natJimenez/eukaryo_methods), a genome-scale metabolic model of an organism or community that the file does not name. It holds 4 reactions and 7 genes.

- UDP-α-D-xylose + a [protein]-L-serine → a 3-O-(β-D-xylosyl)-L-seryl-[protein] + UDP + H+ in the cytosol. protein xylosyltransferase, encoded by gp_EGW__ONE____TWO____NINE____ZERO____ONE______FOUR____SIX______ONE__ or gp_EGW__ONE____ONE____EIGHT____SIX____THREE______FOUR____SIX______ONE__ or gp_EGW__ZERO____EIGHT____TWO____EIGHT____SIX______FOUR____SIX______ONE__.
- UDP-α-D-galactose + a 3-O-(β-D-xylosyl)-L-seryl-[protein] → a 3-O-[β-D-galactosyl-(1→4)-β-D-xylosyl]-L-seryl-[protein] + H+ + UDP in the cytosol. UDP-galactose:β-xylose β-1,4-galactosyltransferase, encoded by gp_EGV__NINE____SIX____FOUR____SIX____SIX______FOUR____SIX______ONE__.
- UDP-α-D-galactose + a 3-O-[β-D-galactosyl-(1→4)-β-D-xylosyl]-L-seryl-[protein] → a 3-O-[β-D-galactosyl-(1→3)-β-D-galactosyl-(1→4)-β-D-xylosyl]-L-seryl-[protein] + UDP + H+ in the cytosol. galactosylxylosylprotein 3-β-galactosyltransferase, encoded by gp_EGW__ZERO____SEVEN____SEVEN____SEVEN____FOUR______FOUR____SIX______ONE__.
- UDP-α-D-glucuronate + a 3-O-[β-D-galactosyl-(1→3)-β-D-galactosyl-(1→4)-β-D-xylosyl]-L-seryl-[protein] → UDP + a 3-O-[β-D-GlcA-(1→3)-β-D-Gal-(1→3)-β-D-Gal-(1→4)-β-D-Xyl]-[core protein] + H+ in the cytosol. galactosylgalactosylxylosylprotein 3-β-glucuronosyltransferase, encoded by gp_EGW__ZERO____SEVEN____FOUR____ONE____THREE______FOUR____SIX______ONE__ or gp_EGV__NINE____TWO____SEVEN____FIVE____SEVEN______FOUR____SIX______ONE__.